De Novo Triacylglycerol Biosynthesis TG(16:0/20:4(8Z,11Z,14Z,17Z)/22:2(13Z,16Z)) (SMP0074160, PW075176)

Organism: Bos taurus
Category: Metabolic

Summary
A triglyceride (TG, triacylglycerol, TAG, or triacylglyceride) is an ester derived from glycerol and three fatty acids. Triglycerides are the main constituents of body fat in humans and other animals, as well as vegetable fat. They are also present in the blood to enable the bidirectional transference of adipose fat and blood glucose from the liver, and are a major component of human skin oils (Wikipedia). De novo biosynthesis of triglycerides is also known as the phosphatidic acid pathway, and it is mainly associated with the liver and adipose tissue. All membrane-localized enzymes are coloured dark green in the image. First, dihydroxyacetone phosphate (or glycerone phosphate) from glycolysis is used by the cytosolic enzyme glycerol-3-phosphate dehydrogenase [NAD(+)] to synthesize sn-glycerol 3-phosphate. Second, the mitochondrial outer membrane enzyme glycerol-3-phosphate acyltransferase esterifies an acyl-group to the sn-1 position of sn-glycerol 3-phosphate to form 1-acyl-sn-glycerol 3-phosphate (lysophosphatidic acid or LPA). The next three steps are localized to the endoplasmic reticulum membrane. The enzyme 1-acyl-sn-glycerol-3-phosphate acyltransferase converts LPA into phosphatidic acid (1,2-diacyl-sn-glycerol 3-phosphate) by esterifying an acyl-group to the sn-2 position of the glycerol backbone. Next, magnesium-dependent phosphatidate phosphatase catalyzes the conversion of phosphatidic acid into diacylglycerol. Last, the enzyme diacylglycerol O-acyltransferase synthesizes triacylglycerol from diacylglycerol and a fatty acyl-CoA.

Steps
1. NADH + Dihydroxyacetone phosphate + Hydrogen Ion => NAD + Glycerol 3-phosphate; catalysed by Glycerol-3-phosphate dehydrogenase [NAD(+)], cytoplasmic (GPD1)
2. Palmityl-CoA + Glycerol 3-phosphate => Coenzyme A + LPA(16:0/0:0); catalysed by Dihydroxyacetone phosphate acyltransferase (GNPAT)
3. Transport: LPA(16:0/0:0) [Mitochondrial Outer Membrane] => LPA(16:0/0:0) [Endoplasmic Reticulum Membrane]
4. LPA(16:0/0:0) + Eicosatetraenoyl-CoA => Coenzyme A + PA(16:0/20:4(8Z,11Z,14Z,17Z)); catalysed by 1-acyl-sn-glycerol-3-phosphate acyltransferase alpha (AGPAT1)
5. Water + PA(16:0/20:4(8Z,11Z,14Z,17Z)) => DG(16:0/20:4(8Z,11Z,14Z,17Z)/0:0) + Phosphate; catalysed by Lipin 1 (LPIN1)
6. DG(16:0/20:4(8Z,11Z,14Z,17Z)/0:0) + Docosadienoyl-CoA => Coenzyme A + TG(16:0/20:4(8Z,11Z,14Z,17Z)/22:2(13Z,16Z)); catalysed by Diacylglycerol O-acyltransferase 1 (DGAT1)

Linked pathways
Glycolysis via Dihydroxyacetone phosphate

Proteins
Glycerol-3-phosphate dehydrogenase [NAD(+)], cytoplasmic (GPD1, Q5EA88); Dihydroxyacetone phosphate acyltransferase (GNPAT, A4IF87); Lipin 1 (LPIN1, E1BPE8); Diacylglycerol O-acyltransferase 1 (DGAT1, Q8MK44); 1-acyl-sn-glycerol-3-phosphate acyltransferase alpha (AGPAT1, Q95JH2)

Metabolites
Coenzyme A; DG(16:0/20:4(8Z,11Z,14Z,17Z)/0:0); Dihydroxyacetone phosphate; Docosadienoyl-CoA; Eicosatetraenoyl-CoA; Glycerol 3-phosphate; Hydrogen Ion; LPA(16:0/0:0); NAD; NADH; PA(16:0/20:4(8Z,11Z,14Z,17Z)); Palmityl-CoA; Phosphate; TG(16:0/20:4(8Z,11Z,14Z,17Z)/22:2(13Z,16Z)); Water